AGORA2 Pseudomonas fragi F1794: Reactions with no subsystem
Organism: Pseudomonas fragi F1794
1 reaction.

reaction | equation | compartment | EC | gene rule | PMID
bio1 | 0.0030965 10-Formyltetrahydrofolate + 0.0030965 2-Demethylmenaquinone 8 + 0.0030965 5-Methyltetrahydrofolate + 0.0030965 acyl carrier protein + 0.025011 Peptidoglycan polymer (n subunits) + 0.0030965 Adenosylcobalamin + 0.42793 L-alanine + 0.0030965 S-Adenosyl-L-methionine + 0.2467 L-arginine + 0.20083 L-asparagine + 0.20083 L-aspartate + 40.1102 ATP + 0.0030965 calcium(2+) + 0.0030965 Chloride + 0.010648 cardiolipin (tetraoctadecanoyl, n-C18:0) + 0.010648 cardiolipin (14-methyl-hexadecanoyl, anteiso-C17) + 0.010648 cardiolipin (15-methyl-hexadecanoyl, iso-C17) + 0.0030965 Coenzyme A + 0.0030965 Co2+ + 0.025011 core oligosaccharide lipid A + 0.084104 CTP + 0.0030965 Cu2+ + 0.076147 L-cysteine + 0.013392 dATP + 0.018646 dCTP + 0.018646 dGTP + DNA replication + 0.02504 dTDP-L-rhamnose + 0.013392 dTTP + 0.0030965 Flavin adenine dinucleotide oxidized + 0.0030965 Fe2+ + 0.0030965 Fe3+ + 0.21909 L-glutamine + 0.21909 L-glutamate + 0.50987 Glycine + 0.0030965 Reduced glutathione + 0.13541 GTP + 35.5403 Water + 0.079264 L-histidine + 0.2418 L-isoleucine + 0.0030965 potassium + 0.02504 KDO(2)-lipid IV(A) with laurate + 0.37539 L-leucine + 0.28544 L-lysine + 0.1278 L-methionine + 0.0030965 magnesium + 0.0030965 Mn2+ + 0.0030965 Menaquinone 8 + 0.0030965 Nicotinamide adenine dinucleotide + 0.0030965 Nicotinamide adenine dinucleotide phosphate + 0.010648 phosphatidylethanolamine (dioctadecanoyl, n-C18:0) + 0.010648 Phosphatidylethanolamine (14-methyl-hexadecanoyl, anteiso-C17) + 0.010648 Phosphatidylethanolamine (15-methyl-hexadecanoyl, iso-C17) + 0.010648 Phosphatidylglycerol (dioctadecanoyl, n-C18:0) + 0.010648 Phosphatidylglycerol (14-methyl-hexadecanoyl, anteiso-C17) + 0.010648 Phosphatidylglycerol (15-methyl-hexadecanoyl, iso-C17) + 0.15452 L-phenylalanine + 0.0030965 Protoheme + 0.18435 L-proline + Protein biosynthesis + 0.0030965 Putrescine + 0.0030965 Pyridoxal 5-phosphate + 0.0030965 Ubiquinone-8 + 0.0030965 Riboflavin + RNA transcription + 0.17946 L-serine + 0.0030965 Siroheme + 0.0030965 sulfate + 0.0030965 Spermidine + 0.0030965 5,6,7,8-Tetrahydrofolate + 0.0030965 Thiamine diphosphate + 0.21107 L-threonine + 0.047202 L-tryptophan + 0.12068 L-tyrosine + 0.025011 Undecaprenyl diphosphate + 0.090832 UTP + 0.35223 L-valine + 0.0030965 Zinc => 0.025011 Peptidoglycan polymer (n-1 subunits) + 40 ADP + 0.0030965 apoprotein + Produced biomass + 0.0030965 Cobinamide + 0.0030965 5,6-Dimethylbenzimidazole + 40 proton + 39.9969 hydrogenphosphate + 0.48459 Diphosphate | cytoplasm | - | - | -